Pathway: Starch and sucrose metabolism - Candidatus Liberibacter asiaticus Ishi-1
KEGG pathway lat00500
Organism: Candidatus Liberibacter asiaticus Ishi-1 (Prokaryotes > Bacteria > Alphaproteobacteria > Liberibacter)
The steps and any description are KEGG's general ones. This genome's genes are matched to them by orthology.
Only part of this genome's gene assignments is listed here.
Class: Metabolism > Carbohydrate metabolism

[Reactions]
- D-Glucose 1-phosphate => UDP-glucose. UTP + D-Glucose 1-phosphate <=> Diphosphate + UDP-glucose (R00289, EC 2.7.7.9). Catalysed by UTP--glucose-1-phosphate uridylyltransferase: CGUJ_01250.
- D-Glucose 1-phosphate <=> D-Glucose 6-phosphate (R08639, EC 5.4.2.2). Catalysed by phosphoglucomutase: CGUJ_05045.
- D-Glucose => D-Glucose 6-phosphate. ATP + D-Glucose <=> ADP + D-Glucose 6-phosphate (R00299, EC 2.7.1.2). Catalysed by glucokinase: glk (CGUJ_00825).
